One subsystem of blankName (saracardoso/Metabolic_Models), a genome-scale metabolic model of Homo sapiens: 27 reactions and 12 genes.

1. MAR04160, EC 3.5.4.16
   GTP + H2O -> 6-[(1S,2R)-1,2-dihydroxy-3-triphosphooxypropyl]-7,8-dihydropterin + formate + H+  (cytosol)
   Genes: GCH1
   Evidence: PMID 10727395

2. MAR04163, EC 4.2.3.12
   6-[(1S,2R)-1,2-dihydroxy-3-triphosphooxypropyl]-7,8-dihydropterin -> 6-pyruvoyltetrahydropterin + triphosphate  (cytosol)
   Genes: PTS
   Evidence: PMID 7493990

3. MAR04165, EC 1.1.1.153
   6-pyruvoyltetrahydropterin + 2 H+ + 2 NADPH <-> 2 NADP+ + tetrahydrobiopterin  (cytosol)
   Genes: SPR

4. MAR04523, EC 1.5.1.34
   dihydrobiopterin + H+ + NADPH <-> NADP+ + tetrahydrobiopterin  (cytosol)
   Genes: QDPR
   Evidence: PMID 7317032

5. L-Tryptophan, Tetrahydrobiopterin:Oxygen Oxidoreductase (5-Hydroxylating), EC 1.14.16.4
   O2 + tetrahydrobiopterin + tryptophan -> 5-hydroxy-L-tryptophan + dihydrobiopterin + H2O  (cytosol)
   Genes: TPH1 or TPH2

6. MAR08740
   5-methyl-THF + dihydrobiopterin -> 5,10-methylene-THF + H+ + tetrahydrobiopterin  (cytosol) Closed in the default model.

7. MAR04166, EC 1.1.1.153, 1.1.1.220
   6-pyruvoyltetrahydropterin + H+ + NADPH -> 6-lactoyl-5,6,7,8-tetrahydropterin + NADP+  (cytosol)
   Genes: SPR
   Evidence: PMID 1883349, 2511841 Closed in the default model.

8. MAR04167, EC 1.1.1.153
   6-lactoyl-5,6,7,8-tetrahydropterin + H+ + NADPH -> NADP+ + tetrahydrobiopterin  (cytosol)
   Genes: SPR
   Evidence: PMID 1883349 Closed in the default model.

9. MAR04816, EC 3.1.3.1
   6-[(1S,2R)-1,2-dihydroxy-3-triphosphooxypropyl]-7,8-dihydropterin + 3 H2O -> dihydroneopterin + 2 H+ + 3 Pi  (cytosol)
   Genes: ALPL or ALPP or ALPG or ALPI
   Evidence: PMID 1730777 Closed in the default model.

10. MAR04833, EC 3.5.4.16
   2,5-diaminopyrimidine nucleoside triphosphate + formate + H+ -> formamidopyrimidine nucleoside triphosphate + H2O  (cytosol)
   Genes: GCH1
   Evidence: PMID 10727395 Closed in the default model.

11. MAR04162, EC 3.5.4.16
   GTP + H2O -> 6-[(1S,2R)-1,2-dihydroxy-3-triphosphooxypropyl]-7,8-dihydropterin + formate + H+  (nucleus)
   Genes: GCH1
   Evidence: PMID 10727395

12. MAR08738, EC 4.2.3.12
   6-[(1S,2R)-1,2-dihydroxy-3-triphosphooxypropyl]-7,8-dihydropterin -> 6-pyruvoyltetrahydropterin + triphosphate  (nucleus)
   Genes: PTS

13. MAR08739, EC 1.1.1.153
   6-pyruvoyltetrahydropterin + 2 H+ + 2 NADPH -> 2 NADP+ + tetrahydrobiopterin  (nucleus)
   Genes: SPR

14. MAR04834, EC 3.5.4.16
   2,5-diaminopyrimidine nucleoside triphosphate + formate + H+ -> formamidopyrimidine nucleoside triphosphate + H2O  (nucleus)
   Genes: GCH1
   Evidence: PMID 10727395 Closed in the default model.

15. MAR04169, EC 3.5.4.16
   GTP + H2O -> formamidopyrimidine nucleoside triphosphate  (cytosol)
   Genes: GCH1
   Evidence: PMID 10727395 Closed in the default model.

16. MAR04170, EC 3.5.4.16
   GTP + H2O -> formamidopyrimidine nucleoside triphosphate  (nucleus)
   Genes: GCH1
   Evidence: PMID 10727395 Closed in the default model.

17. MAR04539, EC 4.2.1.96
   4alpha-hydroxytetrahydrobiopterin -> H2O + O2-4a-cyclic-tetrahydrobiopterin  (cytosol)
   Genes: PCBD2 or PCBD1
   Evidence: PMID 10727395, 8921004, 10727395, 10727395, 10727395 Closed in the default model.

18. MAR04541, EC 4.2.1.96
   O2-4a-cyclic-tetrahydrobiopterin -> quinonoid dihydrobiopterin  (cytosol)
   Genes: PCBD2 or PCBD1 Closed in the default model.

19. MAR04543, EC 4.2.1.96
   4alpha-hydroxytetrahydrobiopterin <-> H2O + quinonoid dihydrobiopterin  (cytosol)
   Genes: PCBD2 or PCBD1
   Evidence: PMID 1988938, 1355046, 10727395

20. MAR04540, EC 4.2.1.96
   4alpha-hydroxytetrahydrobiopterin -> H2O + O2-4a-cyclic-tetrahydrobiopterin  (nucleus)
   Genes: PCBD2 or PCBD1
   Evidence: PMID 10727395, 8921004, 10727395, 10727395, 10727395 Closed in the default model.

21. MAR04542, EC 4.2.1.96
   O2-4a-cyclic-tetrahydrobiopterin -> quinonoid dihydrobiopterin  (nucleus)
   Genes: PCBD2 or PCBD1
   Evidence: PMID 8921004 Closed in the default model.

22. MAR04544, EC 4.2.1.96
   4alpha-hydroxytetrahydrobiopterin -> H2O + quinonoid dihydrobiopterin  (nucleus)
   Genes: PCBD2 or PCBD1
   Evidence: PMID 1988938, 1355046, 10727395 Closed in the default model.

23. MAR04817, EC 3.5.4.16
   2,5-diamino-6-(5-triphosphoryl-3,4-trihydroxy-2-oxopentyl)-amino-4-oxopyrimidine -> 6-[(1S,2R)-1,2-dihydroxy-3-triphosphooxypropyl]-7,8-dihydropterin + H2O  (cytosol)
   Genes: GCH1
   Evidence: PMID 10727395 Closed in the default model.

24. MAR04818, EC 3.5.4.16
   2,5-diamino-6-(5-triphosphoryl-3,4-trihydroxy-2-oxopentyl)-amino-4-oxopyrimidine -> 6-[(1S,2R)-1,2-dihydroxy-3-triphosphooxypropyl]-7,8-dihydropterin + H2O  (nucleus)
   Genes: GCH1
   Evidence: PMID 10727395 Closed in the default model.

25. MAR04835, EC 3.5.4.16
   2,5-diamino-6-(5-triphosphoryl-3,4-trihydroxy-2-oxopentyl)-amino-4-oxopyrimidine -> 2,5-diaminopyrimidine nucleoside triphosphate  (cytosol)
   Genes: GCH1
   Evidence: PMID 10727395 Closed in the default model.

26. MAR04836, EC 3.5.4.16
   2,5-diamino-6-(5-triphosphoryl-3,4-trihydroxy-2-oxopentyl)-amino-4-oxopyrimidine -> 2,5-diaminopyrimidine nucleoside triphosphate  (nucleus)
   Genes: GCH1
   Evidence: PMID 10727395 Closed in the default model.

27. MAR08538, EC 4.2.1.96
   4alpha-hydroxytetrahydrobiopterin -> dihydrobiopterin + H2O  (cytosol)
   Genes: PCBD2 or PCBD1 Closed in the default model.

Genes: GCH1, PTS, SPR, QDPR, PCBD2, PCBD1, ALPL, ALPP, ALPG, ALPI, TPH1, TPH2

Subsystem: Biopterin metabolism